Starch and sucrose metabolism - Haloquadratum walsbyi DSM 16790
KEGG pathway hwa00500
Organism: Haloquadratum walsbyi DSM 16790 (Prokaryotes > Archaea > Methanobacteriota > Haloquadratum)
Genes are placed on KEGG's reference pathway by orthology. The organism may not use every step.
Class: Metabolism > Carbohydrate metabolism

Reactions:
- Starch => D-Glucose 1-phosphate. Starch + Orthophosphate <=> Amylose + D-Glucose 1-phosphate (R02111, EC 2.4.1.1). Catalysed by 4-alpha-glucanotransferase: malQ (HQ_2578A).
- D-Glucose 1-phosphate <=> D-Glucose 6-phosphate (R08639, EC 5.4.2.2). Catalysed by phosphomannomutase / phosphoglucomutase: pmm1 (HQ_1024A).
- D-Glucose => D-Glucose 6-phosphate. ATP + D-Glucose <=> ADP + D-Glucose 6-phosphate (R00299, EC 2.7.1.2). Catalysed by glucokinase: glcK (HQ_3108A).
- D-Glucose 6-phosphate <=> D-Fructose 6-phosphate (R00771, EC 5.3.1.9). Catalysed by glucose-6-phosphate isomerase: pgi (HQ_3101A).
- Maltose => D-Glucose + Amylose. Amylose + n D-Glucose <=> n Maltose (R05196, EC 2.4.1.25). Catalysed by 4-alpha-glucanotransferase: malQ.
